Porphyrin and chlorophyll metabolism in Saccharomyces cerevisiae S288C
Subsystem of The Consensus Genome-Scale Metabolic Model of Yeast (nsdeshmukh306-ai/cncm-i745-digital-twin), a genome-scale metabolic model of Saccharomyces cerevisiae S288C. It holds 17 reactions and 25 genes.

- H+ + L-glycine + succinyl-CoA => 5-aminolevulinate + CO2 + CoA in the mitochondrion. 5-aminolevulinate synthase (EC 2.3.1.37), encoded by HEM1 [YDR232W].
- 2 5-aminolevulinate => H+ + 2 H2O + porphobilinogen in the cytoplasm. porphobilinogen synthase (EC 4.2.1.24), encoded by HEM2 [YGL040C].
- H2O + 4 porphobilinogen => 4 ammonium + preuroporphyrinogen in the cytoplasm. hydroxymethylbilane synthase (EC 2.5.1.61), encoded by HEM3 [YDL205C].
- preuroporphyrinogen => H2O + uroporphyrinogen III in the cytoplasm. uroporphyrinogen-III synthase (EC 4.2.1.75), encoded by HEM4 [YOR278W].
- 4 H+ + uroporphyrinogen III => 4 CO2 + coproporphyrinogen III in the cytoplasm. uroporphyrinogen decarboxylase (uroporphyrinogen III) (EC 4.1.1.37), encoded by HEM12 [YDR047W].
- coproporphyrinogen III + 2 H+ + oxygen => 2 CO2 + 2 H2O + protoporphyrinogen in the cytoplasm. coproporphyrinogen oxidase (O2 required) (EC 1.3.3.3), encoded by HEM13 [YDR044W].
- 2 S-adenosyl-L-methionine + uroporphyrinogen III => H+ + precorrin-2 + 2 S-adenosyl-L-homocysteine in the cytoplasm. uroporphyrinogen methyltransferase (EC 2.1.1.107), encoded by MET1 [YKR069W].
- NAD + precorrin-2 => 2 H+ + NADH + sirohydrochlorin in the cytoplasm. sirohydrochlorin dehydrogenase (EC 1.3.1.76, 4.99.1.4), encoded by MET8 [YBR213W]. PMID 11980703. model.S(601,765) curated (PR #222)
- iron(2+) + sirohydrochlorin => 2 H+ + siroheme in the cytoplasm. sirohydrochlorin ferrochetalase (EC 1.3.1.76, 4.99.1.4), encoded by MET8 [YBR213W]. PMID 11980703. model.S(601,766) curated (PR #222)
- 3 oxygen + 2 protoporphyrinogen => 6 H2O + 2 protoporphyrin in the mitochondrion. protoporphyrinogen oxidase (EC 1.3.3.4), encoded by HEM14 [YER014W].
- iron(2+) + protoporphyrin => ferroheme b + 2 H+ in the mitochondrion. ferrochelatase (EC 4.99.1.1), encoded by HEM15 [YOR176W].
- farnesyl diphosphate + ferroheme b + H2O => diphosphate + heme o in the mitochondrion. Heme O synthase (EC 2.5.1.-), encoded by COX10 [YPL172C]. PMID 11788607.
- heme o + NADH + oxygen => H2O + heme a + NAD in the mitochondrion. heme O monooxygenase (EC 1.18.1.6), encoded by COX15 [YER141W] or (ARH1 [YDR376W] and YAH1 [YPL252C]). PMID 11788607.
- Cytochrome c <=> ferroheme b + Apocytochrome c in the mitochondrion. Cytochrome c apocytochrome-c-lyase (EC 4.4.1.17, 4.4.1.-), encoded by CYC3 [YAL039C] or CYT2 [YKL087C]. added after new annotation (PR #142) | MetaNetX ID curated (PR #220)
- 4 H+ + 4 iron(2+) + oxygen <=> 2 H2O + 4 iron(3+) in the mitochondrion. Fe(II):oxygen oxidoreductase; Fe2+:oxygen oxidoreductase (EC 1.16.3.1), encoded by YFH1 [YDL120W]. added after new annotation (PR #142)
- NADPH [cytoplasm] + 2 iron(3+) [extracellular] <=> H+ [cytoplasm] + 2 iron(2+) [cytoplasm] + NADP(+) [cytoplasm]. Fe(II):NADP+ oxidoreductase (EC 1.16.1.7), encoded by FRE8 [YLR047C] or FRE2 [YKL220C] or FRE1 [YLR214W] or FRE4 [YNR060W] or FRE7 [YOL152W] or FRE3 [YOR381W] or FRE5 [YOR384W]. added after new annotation (PR #142)
- NADPH [cytoplasm] + 2 iron(3+) [vacuole] <=> H+ [cytoplasm] + 2 iron(2+) [cytoplasm] + NADP(+) [cytoplasm]. Fe(II):NADP+ oxidoreductase (EC 1.16.1.7), encoded by FRE6 [YLL051C]. added after new annotation (PR #142)